One subsystem of AGORA2 Staphylococcus epidermidis BVS058A4, a genome-scale metabolic model of Staphylococcus epidermidis BVS058A4, version 2.01: 29 reactions and 28 genes.

- chorismate + L-glutamine -> 4-amino-4-deoxychorismate + L-glutamate in the cytosol. 4-amino-4-deoxychorismate synthase (EC 2.6.1.85), encoded by 883130.3.109_21.peg or 883130.3.110_22.peg. MetaNetX MNXR30623.
- 4-amino-4-deoxychorismate -> 4-Aminobenzoate + H+ + Pyruvate in the cytosol. 4-aminobenzoate synthase (EC 4.1.3.38), encoded by 883130.3.111.peg. MetaNetX MNXR467.
- 2-Amino-4-hydroxy-6-hydroxymethyl-7,8-dihydropteridine + 4-Aminobenzoate -> Dihydropteroate + H2O in the cytosol. dihydropteroate synthase (EC 2.5.1.15), encoded by (HMPREF9281_RS01025 or WP_002477714.1) or WP_002476779.1. MetaNetX MNXR1587.
- ATP + Dihydropteroate + L-glutamate -> ADP + 7,8-Dihydrofolate + H+ + phosphate in the cytosol. dihydrofolate synthase (EC 6.3.2.12), encoded by 883130.3.937_11_19.peg. MetaNetX MNXR32670.
- 7,8-Dihydrofolate + NADP+ <-> Folate + NADPH in the cytosol. dihydrofolate reductase (EC 1.5.1.3), encoded by HMPREF9281_RS08430. MetaNetX MNXR2269.
- 7,8-Dihydrofolate + H+ + NADPH <-> NADP+ + 5,6,7,8-Tetrahydrofolate in the cytosol. Dihydrofolate Reductase (EC 1.5.1.3), encoded by 883130.3.729_12.peg. Rhea 15012; KEGG R00939; MetaNetX MNXR97401.
- 5-formyltetrahydrofolate(2-) + L-glutamate <-> H+ + N-Formyl-L-glutamate + 5,6,7,8-Tetrahydrofolate in the cytosol. 5-Formyltetrahydrofolate:L-glutamate N-formiminotransferase, encoded by WP_002476636.1 or HMPREF9281_RS09480.
- ATP + L-glutamate + 5,6,7,8-Tetrahydrofolate -> ADP + H+ + phosphate + Tetrahydrofolyl-[Glu](2) in the cytosol. TetrahydrofolateL-glutamate gamma-ligase (ADP-forming) (EC 6.3.2.17), encoded by 883130.3.937_11_19.peg. MetaNetX MNXR82872.
- ATP + Formate + 5,6,7,8-Tetrahydrofolate -> 10-Formyltetrahydrofolate + ADP + phosphate in the cytosol. Formate-Tetrahydrofolate Ligase (EC 6.3.2.17), encoded by HMPREF9281_RS07085 or WP_002476930.1. MetaNetX MNXR2319.
- 10-Formyltetrahydrofolate + ATP + 4 L-glutamate -> 10-formyltetrahydrofolate-[Glu](5) + ADP + 3 H2O + H+ + phosphate in the cytosol. Folylpolyglutamate Synthetase (10Fthf) (EC 6.3.2.17), encoded by HMPREF9281_RS07405 and HMPREF9281_RS07405. MetaNetX MNXR81305.
- H2O + 5,10-Methenyltetrahydrofolate <-> 10-Formyltetrahydrofolate + H+ in the cytosol. Methenyltetrahydrofolate Cyclohydrolase (EC 3.5.4.9), encoded by (HMPREF9281_RS07085 or WP_002476930.1) or (HMPREF9281_RS10115 and HMPREF9281_RS10115). Rhea 23703; KEGG R01655; MetaNetX MNXR101748.
- 5-Formiminotetrahydrofolate + L-glutamate <-> N-Formimidoyl-L-glutamate + H+ + 5,6,7,8-Tetrahydrofolate in the cytosol. Glutamate formiminotransferase (EC 2.1.2.5) @ Glutamate formyltransferase, encoded by WP_002476636.1 or HMPREF9281_RS09480. MetaNetX MNXR32839.
- Glycine + NAD+ + 5,6,7,8-Tetrahydrofolate -> CO2 + 5,10-Methylenetetrahydrofolate + NADH + Ammonium in the cytosol. Glycine Cleavage System (EC 2.1.2.10), encoded by HMPREF9281_RS10070 or WP_002476566.1. MetaNetX MNXR83036.
- 5-Methyltetrahydrofolate + NADP+ <-> 2 H+ + 5,10-Methylenetetrahydrofolate + NADPH in the cytosol. methylenetetrahydrofolate reductase NADPH2 (EC 1.5.1.20), encoded by HMPREF9281_RS03565. MetaNetX MNXR3645.
- 5,10-Methylenetetrahydrofolate + NADP+ <-> 5,10-Methenyltetrahydrofolate + NADPH in the cytosol. Methylenetetrahydrofolate Dehydrogenase (NADP) (EC 1.5.1.5), encoded by HMPREF9281_RS10115 and HMPREF9281_RS10115. Rhea 22815; KEGG R01220; MetaNetX MNXR101749.
- 5-formyltetrahydrofolate(2-) + H+ <-> H2O + 5,10-Methenyltetrahydrofolate in the cytosol. aminomethyltransferase, encoded by WP_002476566.1 or HMPREF9281_RS10070. MetaNetX MNXR2272.
- N2-Formyl-N1-(5-phospho-D-ribosyl)glycinamide + 2 H+ + 5,6,7,8-Tetrahydrofolate <-> N1-(5-Phospho-D-ribosyl)glycinamide + H2O + 5,10-Methenyltetrahydrofolate in the cytosol. rxn03005, encoded by WP_002476566.1 or HMPREF9281_RS10070.
- 2-Amino-4-hydroxy-6-hydroxymethyl-7,8-dihydropteridine diphosphate + 4-Aminobenzoate -> Dihydropteroate + Diphosphate in the cytosol. dihydropteroate synthase (EC 2.5.1.15), encoded by 883130.3.2215.peg. MetaNetX MNXR69004.
- 7,8-dihydroneopterin 3-triphosphate(4-) + 3 H2O -> Dihydroneopterin + 2 H+ + 3 phosphate in the cytosol. alkaline phosphatase (Dihydroneopterin) (EC 3.1.3.1), encoded by HMPREF9281_RS05045 or WP_002474855.1 or WP_002477186.1. MetaNetX MNXR603.
- Dihydroneopterin -> 2-Amino-4-hydroxy-6-hydroxymethyl-7,8-dihydropteridine + glycolaldehyde in the cytosol. dihydroneopterin aldolase (EC 4.1.2.25), encoded by 883130.3.2214_7.peg. MetaNetX MNXR1567.
- 2-Amino-4-hydroxy-6-hydroxymethyl-7,8-dihydropteridine + ATP -> 2-Amino-4-hydroxy-6-hydroxymethyl-7,8-dihydropteridine diphosphate + AMP + H+ in the cytosol. 2-amino-4-hydroxy-6-hydroxymethyldihydropteridine diphosphokinase (EC 2.7.6.3), encoded by 883130.3.2213.peg. MetaNetX MNXR55638.
- meso-2,6-Diaminoheptanedioate + H2O + NADP+ <-> H+ + L-2-Amino-6-oxopimelate + NADPH + Ammonium in the cytosol. Meso-diaminopimelate D-dehydrogenase (EC 1.4.1.16), encoded by 883130.3.692.peg. MetaNetX MNXR93769.
- 7,8-dihydroneopterin 3-triphosphate(4-) + H2O -> Dihydroneopterin monophosphate + H+ + Diphosphate in the cytosol. Dihydroneopterin triphosphate pyrophosphatase (EC 3.6.1.-), no gene assigned. MetaNetX MNXR1717.
- Dihydroneopterin monophosphate + H2O -> Dihydroneopterin + phosphate in the cytosol. Dihydroneopterin monophosphate dephosphorylase (EC 3.6.1.-), no gene assigned. MetaNetX MNXR1716.
- 5-formyltetrahydrofolate(2-) + ATP -> ADP + 5,10-Methenyltetrahydrofolate + phosphate in the cytosol. 5-Formethyltetrahydrofolate Cyclo-Ligase (EC 6.3.3.2), encoded by HMPREF9281_RS07895 or WP_002476839.1. Rhea 10491; KEGG R02301; MetaNetX MNXR99668.
- GTP + H2O -> Formamidopyrimidine nucleoside triphosphate in the cytosol. GTP 7, 8-8, 9-Dihydrolase (EC 3.5.4.16), encoded by HMPREF9281_RS02740. MetaNetX MNXR2834.
- Formamidopyrimidine nucleoside triphosphate + H2O -> 2,5-Diaminopyrimidine nucleoside triphosphate + Formate + H+ in the cytosol. Formamidopyrimidine Nucleoside Triphosphate 7, 8-8, 9-Dihydrolase (EC 3.5.4.16), encoded by HMPREF9281_RS02740. MetaNetX MNXR85297.
- 2,5-Diaminopyrimidine nucleoside triphosphate -> 2,5-Diamino-6-(5-triphosphoryl-3,4-trihydroxy-2-oxopentyl)- amino-4-oxopyrimidine in the cytosol. GTP 7, 8-8, 9-Dihydrolase (EC 3.5.4.16), encoded by HMPREF9281_RS02740. MetaNetX MNXR74388.
- 7,8-dihydroneopterin 3-triphosphate(4-) + H2O -> 2,5-Diamino-6-(5-triphosphoryl-3,4-trihydroxy-2-oxopentyl)- amino-4-oxopyrimidine in the cytosol. 2-Amino-4-Hydroxy-6- (Erythro-1, 2, 3-Trihydroxypropyl) Dihydropteridine Triphosphate 7, 8-8, 9-Dihydrolase (EC 3.5.4.16), encoded by HMPREF9281_RS02740. MetaNetX MNXR74304.

Genes: WP_002476636.1, HMPREF9281_RS09480, 883130.3.111.peg, 883130.3.109_21.peg, 883130.3.110_22.peg, HMPREF9281_RS05045, WP_002474855.1, WP_002477186.1, 883130.3.692.peg, HMPREF9281_RS08430, 883130.3.729_12.peg, 883130.3.937_11_19.peg, 883130.3.2214_7.peg, HMPREF9281_RS01025, WP_002477714.1, WP_002476779.1, 883130.3.2215.peg, WP_002476566.1, HMPREF9281_RS10070, HMPREF9281_RS07405, HMPREF9281_RS07895, WP_002476839.1, HMPREF9281_RS07085, WP_002476930.1, 883130.3.2213.peg, HMPREF9281_RS03565, HMPREF9281_RS10115, HMPREF9281_RS02740

Subsystem: Folate metabolism